AGORA2 Acinetobacter baumannii AB TG2022: Purine synthesis
Organism: Acinetobacter baumannii AB TG2022
12 reactions and 11 genes.

1. adenylsuccinate lyase (ADSL1r), EC 4.3.2.2
   N6-(1,2-Dicarboxyethyl)-AMP <=> AMP + Fumarate  (cytosol)
   Genes: B772_RS0104260

2. adenylosuccinate lyase (ADSL2r), EC 4.3.2.2
   (S)-2-[5-Amino-1-(5-phospho-D-ribosyl)imidazole-4-carboxamido]succinate <=> 5-Amino-1-(5-Phospho-D-ribosyl)imidazole-4-carboxamide + Fumarate  (cytosol)
   Genes: B772_RS0104260

3. Phosphoribosylaminoimidazolecarboxamide Formyltransferase (AICART), EC 2.1.2.3
   10-Formyltetrahydrofolate + 5-Amino-1-(5-Phospho-D-ribosyl)imidazole-4-carboxamide <=> 5-Formamido-1-(5-phospho-D-ribosyl)imidazole-4-carboxamide + 5,6,7,8-Tetrahydrofolate  (cytosol)
   Genes: 1221275.3.3349_12.peg

4. IMP Cyclohydrolase (IMPC), EC 2.1.2.3, 3.5.4.10
   Water + IMP <=> 5-Formamido-1-(5-phospho-D-ribosyl)imidazole-4-carboxamide  (cytosol)
   Genes: 1221275.3.3349_12.peg

5. Glutamine Phosphoribosyldiphosphate Amidotransferase (GLUPRT), EC 2.4.2.14
   L-glutamine + Water + 5-Phospho-alpha-D-ribose 1-diphosphate => L-glutamate + Diphosphate + 5-Phospho-beta-D-ribosylamine  (cytosol)
   Genes: 1221275.3.1088.peg

6. phosphoribosylglycinamide synthetase (PRAGS), EC 6.3.4.13
   ATP + Glycine + 5-Phospho-beta-D-ribosylamine => ADP + N1-(5-Phospho-D-ribosyl)glycinamide + proton + hydrogenphosphate  (cytosol)
   Genes: 1221275.3.3348.peg

7. phosphoribosylglycinamide formyltransferase, irreversible (GARFTi), EC 2.1.2.2
   10-Formyltetrahydrofolate + N1-(5-Phospho-D-ribosyl)glycinamide => N2-Formyl-N1-(5-phospho-D-ribosyl)glycinamide + proton + 5,6,7,8-Tetrahydrofolate  (cytosol)
   Genes: 1221275.3.2012_4.peg or 1221275.3.3175_3.peg

8. Phosphoribosylformylglycinamidine Synthase (PRFGS), EC 6.3.5.3
   ATP + N2-Formyl-N1-(5-phospho-D-ribosyl)glycinamide + L-glutamine + Water => ADP + 2-(Formamido)-N1-(5-phospho-D-ribosyl)acetamidine + L-glutamate + proton + hydrogenphosphate  (cytosol)
   Genes: 1221275.3.3153_5_6.peg or 1221275.3.3153_5_6.peg

9. phosphoribosylaminoimidazole synthase (PRAIS), EC 6.3.3.1
   ATP + 2-(Formamido)-N1-(5-phospho-D-ribosyl)acetamidine => ADP + 5-amino-1-(5-phospho-D-ribosyl)imidazole + 2 proton + hydrogenphosphate  (cytosol)
   Genes: 1221275.3.3174_8.peg

10. Phosphoribosylaminoimidazole carboxylase (AIRC4), EC 4.1.1.21
   5-amino-1-(5-phospho-D-ribosyl)imidazole + ATP + Bicarbonate => 5-amino-1-(5-phospho-D-ribosyl)imidazole-4-carboxylate + ADP + proton + hydrogenphosphate  (cytosol)
   Genes: 1221275.3.2102_9.peg

11. phosphoribosylaminoimidazolesuccinocarboxamide synthase (PRASCSi), EC 6.3.2.6
   5-amino-1-(5-phospho-D-ribosyl)imidazole-4-carboxylate + L-aspartate + ATP => (S)-2-[5-Amino-1-(5-phospho-D-ribosyl)imidazole-4-carboxamido]succinate + ADP + proton + hydrogenphosphate  (cytosol)
   Genes: 1221275.3.1801_10.peg

12. GAR transformylase-T (GART), EC 2.1.2.-
   ATP + Formate + N1-(5-Phospho-D-ribosyl)glycinamide => ADP + N2-Formyl-N1-(5-phospho-D-ribosyl)glycinamide + proton + hydrogenphosphate  (cytosol)
   Genes: B772_RS0110610